One subsystem of Gut microbiome atlas model msp_0307, a genome-scale metabolic model of Dorea longicatena 1 (metagenomic species pangenome msp_0307): 10 reactions.
The model file names no subsystems; reactions are grouped by the subsystem or pathway that their identifiers have in BiGG, VMH, KEGG or MetaCyc, so a group may be only a fragment of its pathway.

- 3 H2O + GTP -> PPi + Formate + H+ + 2,5-Diamino-6-(5'-phosphoribosylamino)-4-pyrimidineone in the cytosol. GTP 7,8-8,9-dihydrolase (pyrophosphate-forming) (EC 3.5.4.25), no gene assigned.
- H2O + H+ + 2,5-Diamino-6-(5'-phosphoribosylamino)-4-pyrimidineone -> NH3 + 5-Amino-6--5-phosphoribosylaminouracil in the cytosol. 2,5-Diamino-6-hydroxy-4-(5-phosphoribosylamino)-pyrimidine (EC 3.5.4.26), no gene assigned.
- NADPH + H+ + 5-Amino-6--5-phosphoribosylaminouracil -> NADP + 5-Amino-6--5-phosphoribitylaminouracil in the cytosol. 5-amino-6-(5-phosphoribitylamino)uracil:NADP+ 1'-oxidoreductase (EC 1.1.1.193), no gene assigned.
- H2O + 5-Amino-6--5-phosphoribitylaminouracil -> Phosphate + H+ + 4--1-D-Ribitylamino-5-aminouracil in the cytosol. pyrimidine phosphatase (EC 3.1.3.-), no gene assigned.
- 4--1-D-Ribitylamino-5-aminouracil + 3-4-dihydroxy-2-butanone4-phosphate <-> 2 H2O + Phosphate + H+ + 6-7-Dimethyl-8--1-D-ribityllumazine in the cytosol. 6,7-Dimethyl-8-(1-D-ribityl)lumazine:6,7-dimethyl-8-(1-D-ribityl) (EC 2.5.1.9), no gene assigned.
- 2 6-7-Dimethyl-8--1-D-ribityllumazine -> Riboflavin + 4--1-D-Ribitylamino-5-aminouracil in the cytosol. 6,7-Dimethyl-8-(1-D-ribityl)lumazine:6,7-dimethyl-8-(1-D-ribityl) (EC 2.5.1.9), no gene assigned.
- ATP + Riboflavin -> ADP + FMN in the cytosol. ATP:riboflavin 5'-phosphotransferase (EC 2.7.1.26), no gene assigned.
- ATP + FMN -> PPi + FAD in the cytosol. ATP:FMN adenylyltransferase (EC 2.7.7.2), no gene assigned.
- H2O + FMN -> Phosphate + H+ + Riboflavin in the cytosol. Riboflavin-5-phosphate phosphohydrolase (acid optimum) (EC 3.1.3.2), no gene assigned.
- D-Ribulose5-phosphate -> Formate + H+ + 3-4-dihydroxy-2-butanone4-phosphate in the cytosol. 3,4-Dihydroxy-2-butanone 4-phosphate synthase (EC 4.1.99.12), no gene assigned.

Subsystem: Riboflavin metabolism